Path2Models BMID000000141461: Benzoxazinoid biosynthesis
Organism: Desulfovibrio africanus str. Walvis Bay
1 reaction and 1 gene.
The model assigns no subsystems; reactions are grouped by the KEGG pathway of their KEGG reaction, so a group may be only a fragment of its pathway. Arrows are two-way because the pipeline did not curate directions.

1. (1S,2R)-1-C-(indol-3-yl)glycerol 3-phosphate D-glyceraldehyde-3-phosphate-lyase (MNXR5141_i), EC 4.1.2.8, 4.2.1.20
   indole + D-glyceraldehyde 3-phosphate ⇌ (1S,2R)-1-C-(indol-3-yl)glycerol 3-phosphate(2-)  (intracellular)
   Genes: Desaf_1870
   KEGG R02340